One subsystem of Path2Models BMID000000140806, a genome-scale metabolic model of Xanthomonas oryzae pv. oryzae (strain PXO99A): 2 reactions and 1 gene.
The model assigns no subsystems; reactions are grouped by the KEGG pathway of their KEGG reaction, so a group may be only a fragment of its pathway. Arrows are two-way because the pipeline did not curate directions.

1. 4-fluoromuconolactone lactonohydrolase, EC 3.1.1.45
   H2O + 4-Fluoromuconolactone <-> 2 H(+) + maleylacetate + fluoride  (intracellular)
   Genes: PXO_01246

2. 5-fluoromuconolactone lactonohydrolase, EC 3.1.1.45
   H2O + 5-Fluoromuconolactone <-> 2 H(+) + maleylacetate + fluoride  (intracellular)
   Genes: PXO_01246

Subsystem: Fluorobenzoate degradation